Biosynthesis of secondary metabolites - Streptomyces avermitilis (part 3 of 4)
KEGG pathway sma01110
Organism: Streptomyces avermitilis (Prokaryotes > Bacteria > Actinomycetota > Streptomyces)
Derived from the reference map by orthology, which does not show that the pathway is active here.

[Further reactions]
- Ammonia <=> L-Glutamine. L-Glutamine + H2O <=> L-Glutamate + Ammonia (R00256, EC 3.5.1.2, 6.3.5.5). Catalysed by glutaminase: glsA (SAVERM_1314); carbamoyl-phosphate synthase large subunit: carB; carbamoyl-phosphate synthase small subunit: carA; phosphoribosylformylglycinamidine synthase subunit PurQ / glutaminase: purQ (SAVERM_4139).
- Acarbose <=> Acarbose 7IV-phosphate. ATP + Acarbose <=> ADP + Acarbose 7IV-phosphate (R11184, EC 2.7.1.187). Catalysed by acarbose 7IV-phosphotransferase: SAVERM_1511.
- L-Proline <=> (S)-1-Pyrroline-5-carboxylate. L-Proline + NAD+ <=> (S)-1-Pyrroline-5-carboxylate + NADH + H+ (R01248, EC 1.5.1.2). Catalysed by pyrroline-5-carboxylate reductase: proC (SAVERM_4724).
- L-Proline <=> (S)-1-Pyrroline-5-carboxylate. L-Proline + NADP+ <=> (S)-1-Pyrroline-5-carboxylate + NADPH + H+ (R01251, EC 1.5.1.2). Catalysed by pyrroline-5-carboxylate reductase: proC.
- L-Proline <=> (S)-1-Pyrroline-5-carboxylate. L-Proline + Quinone <=> (S)-1-Pyrroline-5-carboxylate + Hydroquinone (R01253, EC 1.5.5.2). Catalysed by proline dehydrogenase: putA (SAVERM_2724).
- ATP + Glycerol <=> ADP + sn-Glycerol 3-phosphate (R00847, EC 2.7.1.30). Catalysed by glycerol kinase: glpK1 (SAVERM_6664), glpK2 (SAVERM_6963), glpK3 (SAVERM_7201).
- Links sn-Glycerol 3-phosphate and Glycerol. sn-Glycerol 3-phosphate + H2O <=> Glycerol + Orthophosphate (R00841, EC 3.1.3.21). Catalysed by glycerol-1-phosphatase: SAVERM_6490.
- Links D-Glyceraldehyde and D-Glycerate. D-Glyceraldehyde + NAD+ + H2O <=> D-Glycerate + NADH + H+ (R01752, EC 1.2.1.3). Catalysed by aldehyde dehydrogenase (NAD+): aldH, SAVERM_2579, SAVERM_3347, SAVERM_4650, SAVERM_5852, SAVERM_6595.
- CDP-diacylglycerol <=> Phosphatidylserine. CDP-diacylglycerol + L-Serine <=> CMP + Phosphatidylserine (R01800, EC 2.7.8.8). Catalysed by CDP-diacylglycerol---serine O-phosphatidyltransferase: pssA (SAVERM_1917).
- Phosphatidylserine <=> Phosphatidylethanolamine. Phosphatidylserine <=> Phosphatidylethanolamine + CO2 (R02055, EC 4.1.1.65). Catalysed by phosphatidylserine decarboxylase: psd (SAVERM_1916).
- Phosphatidate <=> CDP-diacylglycerol. CTP + Phosphatidate <=> Diphosphate + CDP-diacylglycerol (R01799, EC 2.7.7.41). Catalysed by phosphatidate cytidylyltransferase: cdsA (SAVERM_2623).
- Phosphatidate <=> 1-Acyl-sn-glycerol 3-phosphate. Phosphatidate + CoA <=> 1-Acyl-sn-glycerol 3-phosphate + Acyl-CoA (R02241, EC 2.3.1.51). Catalysed by 1-acyl-sn-glycerol-3-phosphate acyltransferase: plsC3 (SAVERM_6080), plsC7 (SAVERM_6523), plsC4 (SAVERM_6783), plsC6 (SAVERM_7111).
- Phosphatidylcholine <=> 1,2-Diacyl-sn-glycerol. Phosphatidylcholine + H2O <=> 1,2-Diacyl-sn-glycerol + Choline phosphate (R01312, EC 3.1.4.3). Catalysed by phospholipase C: plcA (SAVERM_1715).
- 1,2-Diacyl-sn-glycerol <=> Phosphatidate. ATP + 1,2-Diacyl-sn-glycerol <=> ADP + Phosphatidate (R02240, EC 2.7.1.107). Catalysed by diacylglycerol kinase (ATP): dgkA (SAVERM_6694).
- Links Triacylglycerol and 1,2-Diacyl-sn-glycerol. Triacylglycerol + CoA <=> 1,2-Diacyl-sn-glycerol + Acyl-CoA (R02251, EC 2.3.1.20). Catalysed by wax synthase / diacylglycerol O-acyltransferase: tgs (SAVERM_7256).
- Phosphatidylethanolamine <=> 1,2-Diacyl-sn-glycerol. Phosphatidylethanolamine + H2O <=> 1,2-Diacyl-sn-glycerol + Ethanolamine phosphate (R02052, EC 3.1.4.3). Catalysed by phospholipase C: plcA.
- ADP <=> ATP. ATP + NDP <=> ADP + Nucleoside triphosphate (R00331, EC 2.7.4.6). Catalysed by nucleoside-diphosphate kinase: ndkA (SAVERM_5454).
- L-Ornithine <=> L-Glutamate 5-semialdehyde. L-Ornithine + 2-Oxoglutarate <=> L-Glutamate 5-semialdehyde + L-Glutamate (R00667, EC 2.6.1.13). Catalysed by ornithine--oxo-acid transaminase: SAVERM_1645, rocD1 (SAVERM_3420), rocD2 (SAVERM_7112).
- L-Glutamate 5-semialdehyde <=> L-Glutamyl 5-phosphate. L-Glutamate 5-semialdehyde + Orthophosphate + NADP+ <=> L-Glutamyl 5-phosphate + NADPH + H+ (R03313, EC 1.2.1.41). Catalysed by glutamate-5-semialdehyde dehydrogenase: proA (SAVERM_5473).
- N-Acetyl-L-glutamate 5-semialdehyde <=> N-Acetyl-L-glutamate 5-phosphate. N-Acetyl-L-glutamate 5-semialdehyde + Orthophosphate + NADP+ <=> N-Acetyl-L-glutamate 5-phosphate + NADPH + H+ (R03443, EC 1.2.1.38). Catalysed by N-acetyl-gamma-glutamyl-phosphate reductase: argC (SAVERM_6763).
- N-Methylputrescine <=> 1-Methylpyrrolinium. N-Methylputrescine + Oxygen + H+ <=> 1-Methylpyrrolinium + Hydrogen peroxide + Ammonia (R04027, EC 1.4.3.21). Catalysed by primary-amine oxidase: SAVERM_2149.
- S-Adenosylmethioninamine + Putrescine <=> Spermidine. S-Adenosylmethioninamine + Putrescine <=> 5'-Methylthioadenosine + Spermidine (R01920, EC 2.5.1.16). Catalysed by spermidine synthase: speE (SAVERM_4519).
- sn-Glycerol 3-phosphate <=> Glycerone phosphate. sn-Glycerol 3-phosphate + NAD+ <=> Glycerone phosphate + NADH + H+ (R00842, EC 1.1.1.94). Catalysed by glycerol-3-phosphate dehydrogenase (NAD(P)+): gpsA (SAVERM_2680).
- sn-Glycerol 3-phosphate <=> Glycerone phosphate. sn-Glycerol 3-phosphate + NADP+ <=> Glycerone phosphate + NADPH + H+ (R00844, EC 1.1.1.94). Catalysed by glycerol-3-phosphate dehydrogenase (NAD(P)+): gpsA.
- sn-Glycerol 3-phosphate <=> Glycerone phosphate. sn-Glycerol 3-phosphate + FAD <=> Glycerone phosphate + FADH2 (R00848, EC 1.1.5.3). Catalysed by glycerol-3-phosphate dehydrogenase: glpD2 (SAVERM_5003), glpD1 (SAVERM_6663).
- D-Ribulose 5-phosphate <=> D-Xylulose 5-phosphate (R01529, EC 5.1.3.1). Catalysed by ribulose-phosphate 3-epimerase: rpe (SAVERM_6880).
- 2-Polyprenyl-6-methoxy-1,4-benzoquinone <=> 2-Polyprenyl-3-methyl-6-methoxy-1,4-benzoquinone. 2-Polyprenyl-6-methoxy-1,4-benzoquinone + S-Adenosyl-L-methionine <=> 2-Polyprenyl-3-methyl-6-methoxy-1,4-benzoquinone + S-Adenosyl-L-homocysteine (R08774). Catalysed by demethylmenaquinone methyltransferase / 2-methoxy-6-polyprenyl-1,4-benzoquinol methylase: menG.
- D-Fructose 6-phosphate <=> D-Fructose 1,6-bisphosphate. ATP + D-Fructose 6-phosphate <=> ADP + D-Fructose 1,6-bisphosphate (R00756, EC 2.7.1.11). Catalysed by ATP-dependent phosphofructokinase / diphosphate-dependent phosphofructokinase: pfkA1 (SAVERM_2822), pfkA2 (SAVERM_6083), pfkA3 (SAVERM_7123).
- D-Fructose 1,6-bisphosphate <=> Glycerone phosphate + D-Glyceraldehyde 3-phosphate (R01068, EC 4.1.2.13). Catalysed by fructose-bisphosphate aldolase, class II: gatY (SAVERM_1445), fbaA (SAVERM_4523).
- D-Glyceraldehyde 3-phosphate <=> Glycerone phosphate (R01015, EC 5.3.1.1). Catalysed by triosephosphate isomerase (TIM): tpiA (SAVERM_6298).
- D-Glyceraldehyde 3-phosphate <=> 3-Phospho-D-glyceroyl phosphate. D-Glyceraldehyde 3-phosphate + Orthophosphate + NAD+ <=> 3-Phospho-D-glyceroyl phosphate + NADH + H+ (R01061, EC 1.2.1.12). Catalysed by glyceraldehyde 3-phosphate dehydrogenase (phosphorylating): gap1 (SAVERM_2990), gap2 (SAVERM_6296).
- D-Glyceraldehyde 3-phosphate + D-Fructose 6-phosphate <=> D-Erythrose 4-phosphate + D-Xylulose 5-phosphate. D-Fructose 6-phosphate + D-Glyceraldehyde 3-phosphate <=> D-Erythrose 4-phosphate + D-Xylulose 5-phosphate (R01067, EC 2.2.1.1). Catalysed by transketolase: SAVERM_1623, tkt1 (SAVERM_1766), tkt3 (SAVERM_1891), tkt2 (SAVERM_6315).
- D-Glyceraldehyde 3-phosphate + Sedoheptulose 7-phosphate <=> D-Xylulose 5-phosphate + D-Ribose 5-phosphate. Sedoheptulose 7-phosphate + D-Glyceraldehyde 3-phosphate <=> D-Ribose 5-phosphate + D-Xylulose 5-phosphate (R01641, EC 2.2.1.1). Catalysed by transketolase: SAVERM_1623, tkt1, tkt3, tkt2.
- D-Ribose 5-phosphate <=> 5-Phospho-alpha-D-ribose 1-diphosphate. ATP + D-Ribose 5-phosphate <=> AMP + 5-Phospho-alpha-D-ribose 1-diphosphate (R01049, EC 2.7.6.1). Catalysed by ribose-phosphate pyrophosphokinase: prsA1 (SAVERM_3562), prsA2 (SAVERM_7451).
- D-Ribose 5-phosphate <=> D-Ribulose 5-phosphate (R01056, EC 5.3.1.6). Catalysed by ribose 5-phosphate isomerase B: rpiB1 (SAVERM_1547), rpiB2 (SAVERM_5426).
- D-Glyceraldehyde 3-phosphate + Sedoheptulose 7-phosphate <=> D-Erythrose 4-phosphate + D-Fructose 6-phosphate. Sedoheptulose 7-phosphate + D-Glyceraldehyde 3-phosphate <=> D-Erythrose 4-phosphate + D-Fructose 6-phosphate (R08575, EC 2.2.1.2). Catalysed by transaldolase: tal1 (SAVERM_1767), tal2 (SAVERM_6314).
- D-Fructose 6-phosphate <=> D-Fructose 1,6-bisphosphate. D-Fructose 1,6-bisphosphate + H2O <=> D-Fructose 6-phosphate + Orthophosphate (R00762, EC 3.1.3.11). Catalysed by fructose-1,6-bisphosphatase II: glpX (SAVERM_3215).
- D-Fructose 6-phosphate <=> D-Fructose 1,6-bisphosphate. Diphosphate + D-Fructose 6-phosphate <=> Orthophosphate + D-Fructose 1,6-bisphosphate (R00764, EC 2.7.1.90). Catalysed by ATP-dependent phosphofructokinase / diphosphate-dependent phosphofructokinase: pfkA1, pfkA2, pfkA3.
- D-Mannose 1-phosphate <=> NDP-D-mannose (R11429). Catalysed by NDP-mannose synthase: mpg2 (SAVERM_1013), mpg1 (SAVERM_358).
- NDP-D-mannose <=> NDP-4-oxo-6-deoxy-D-mannose (R11430). Catalysed by NDP-hexose 4,6-dehydratase: galE5 (SAVERM_1011), galE4 (SAVERM_357).
- NDP-2-amino-4-oxo-2,6-dideoxy-D-galactose <=> NDP-2-amino-2,6-dideoxy-D-galactose (R11433). Catalysed by NDP-hexose 4-ketoreductase: SAVERM_1014, SAVERM_3084, SAVERM_359.
- 2-Oxoadipate <=> Glutaryl-CoA. 2-Oxoadipate + CoA + NAD+ <=> Glutaryl-CoA + CO2 + NADH + H+ (R01933, EC 1.2.1.-). Catalysed by dihydrolipoyl dehydrogenase: lpdA2, lpdA1.
- Glutaryl-CoA <=> Crotonoyl-CoA. Glutaryl-CoA + Electron-transferring flavoprotein <=> Crotonoyl-CoA + Reduced electron-transferring flavoprotein + CO2 (R02488, EC 1.3.8.6). Catalysed by glutaryl-CoA dehydrogenase: gcdH2 (SAVERM_1347), fadE12 (SAVERM_6542), gcdH1 (SAVERM_719).
- N6-(L-1,3-Dicarboxypropyl)-L-lysine <=> L-Lysine. N6-(L-1,3-Dicarboxypropyl)-L-lysine + NAD+ + H2O <=> L-Lysine + 2-Oxoglutarate + NADH + H+ (R00715, EC 1.5.1.7). Catalysed by saccharopine dehydrogenase (NAD+, L-lysine forming): SAVERM_1788.
- Deacetylcephalosporin C <=> Cephalosporin C. Cephalosporin C + H2O <=> Deacetylcephalosporin C + Acetate (R03062, EC 3.1.1.41). Catalysed by cephalosporin-C deacetylase: axe1 (SAVERM_1302), axe2 (SAVERM_1457).
- Cephalosporin C <=> (7R)-7-(5-Carboxy-5-oxopentanoyl)aminocephalosporinate. Cephalosporin C + H2O + Oxygen <=> (7R)-7-(5-Carboxy-5-oxopentanoyl)aminocephalosporinate + Ammonia + Hydrogen peroxide (R07400, EC 1.4.3.3). Catalysed by D-amino-acid oxidase: dao (SAVERM_1672).
- 1-Deoxypentalenate <=> Pentalenate. 1-Deoxypentalenate + Reduced ferredoxin + Oxygen <=> Pentalenate + Oxidized ferredoxin + H2O (R10158, EC 1.14.15.11). Catalysed by pentalenic acid synthase: pteD (SAVERM_412), cyp28 (SAVERM_7469).
- 1-Deoxy-11-oxopentalenate <=> Neopentalenolactone D. 1-Deoxy-11-oxopentalenate + NADPH + H+ + Oxygen <=> Neopentalenolactone D + NADP+ + H2O (R10155, EC 1.14.13.171). Catalysed by pentalenolactone D synthase: ptlE.
- Indole <=> L-Tryptophan. L-Serine + Indole <=> L-Tryptophan + H2O (R00674, EC 4.2.1.20). Catalysed by tryptophan synthase alpha chain: trpA; tryptophan synthase beta chain: trpB.
- L-Arginine <=> Urea + L-Ornithine. L-Arginine + H2O <=> L-Ornithine + Urea (R00551, EC 3.5.3.1). Catalysed by arginase: argI (SAVERM_1895).
- Urea <=> Urea-1-carboxylate. ATP + Urea + HCO3- <=> ADP + Orthophosphate + Urea-1-carboxylate (R00774, EC 6.3.4.6). Catalysed by urea/guanidine carboxylase: uahA (SAVERM_6698).
- Urea-1-carboxylate <=> CO2. Urea-1-carboxylate + H2O <=> 2 CO2 + 2 Ammonia (R00005, EC 3.5.1.54). Catalysed by allophanate hydrolase: SAVERM_6697.
- L-Arginine <=> L-Citrulline. L-Arginine + H2O <=> L-Citrulline + Ammonia (R00552, EC 3.5.3.6). Catalysed by arginine deiminase: arcA (SAVERM_2320).
- Agmatine <=> N-Carbamoylputrescine. Agmatine + H2O <=> N-Carbamoylputrescine + Ammonia (R01416, EC 3.5.3.12). Catalysed by agmatine deiminase: aguA (SAVERM_2714).
- Propanoyl-CoA <=> (S)-Methylmalonyl-CoA. ATP + Propanoyl-CoA + HCO3- <=> ADP + Orthophosphate + (S)-Methylmalonyl-CoA (R01859, EC 6.4.1.3). Catalysed by acetyl-CoA/propionyl-CoA/long-chain acyl-CoA carboxylase, biotin carboxylase, biotin carboxyl carrier protein: accA3; propionyl-CoA/long-chain acyl-CoA carboxylase carboxyl transferase subunit: accD4 (SAVERM_3331); acyl-CoA carboxylase epsilon subunit: SAVERM_3332.
- Prephenate <=> 3-(4-Hydroxyphenyl)pyruvate. Prephenate + NAD+ <=> 3-(4-Hydroxyphenyl)pyruvate + CO2 + NADH + H+ (R01728, EC 1.3.1.12). Catalysed by prephenate dehydrogenase: tyrA (SAVERM_6521).
- Demethylphosphinothricin <=> N-Acetyldemethylphosphinothricin. Demethylphosphinothricin + Acetyl-CoA <=> N-Acetyldemethylphosphinothricin + CoA (R08871, EC 2.3.1.183). Catalysed by phosphinothricin acetyltransferase: bar (SAVERM_3695).
- N-Acetylphosphinothricin <=> L-Phosphinothricin. Acetyl-CoA + L-Phosphinothricin <=> CoA + N-Acetylphosphinothricin (R08938, EC 2.3.1.183). Catalysed by phosphinothricin acetyltransferase: bar.
- Isocitrate <=> Oxalosuccinate. Isocitrate + NADP+ <=> Oxalosuccinate + NADPH + H+ (R01899, EC 1.1.1.42). Catalysed by isocitrate dehydrogenase: icdA (SAVERM_7214).
- Oxalosuccinate <=> 2-Oxoglutarate. Oxalosuccinate <=> 2-Oxoglutarate + CO2 (R00268, EC 1.1.1.42). Catalysed by isocitrate dehydrogenase: icdA.
- (S)-Malate <=> Fumarate. (S)-Malate <=> Fumarate + H2O (R01082, EC 4.2.1.2). Catalysed by fumarate hydratase, class I: fumB (SAVERM_3218); fumarate hydratase, class II: fumC (SAVERM_3221).
- D-Glucose 1-phosphate <=> alpha-D-Glucose 6-phosphate (R00959, EC 5.4.2.2). Catalysed by phosphoglucomutase: pgmA (SAVERM_803).
- alpha-D-Glucose 6-phosphate <=> beta-D-Glucose 6-phosphate (R02739, EC 5.3.1.9). Catalysed by glucose-6-phosphate isomerase: pgi1 (SAVERM_1770), pgi2 (SAVERM_6302).
- beta-D-Glucose 6-phosphate <=> D-Glucono-1,5-lactone 6-phosphate. beta-D-Glucose 6-phosphate + NADP+ <=> D-Glucono-1,5-lactone 6-phosphate + NADPH + H+ (R02736, EC 1.1.1.363, 1.1.1.49). Catalysed by glucose-6-phosphate 1-dehydrogenase: zwf1 (SAVERM_1768), zwf2 (SAVERM_6313).
- D-Glucono-1,5-lactone 6-phosphate <=> 6-Phospho-D-gluconate. D-Glucono-1,5-lactone 6-phosphate + H2O <=> 6-Phospho-D-gluconate (R02035, EC 3.1.1.31). Catalysed by 6-phosphogluconolactonase: pgl (SAVERM_6311); 6-phosphogluconolactonase: SAVERM_7429.
- 6-Phospho-D-gluconate <=> D-Ribulose 5-phosphate. 6-Phospho-D-gluconate + NADP+ <=> D-Ribulose 5-phosphate + CO2 + NADPH + H+ (R01528, EC 1.1.1.44). Catalysed by 6-phosphogluconate dehydrogenase: gnd1 (SAVERM_1771), gnd2 (SAVERM_4318), gnd3 (SAVERM_7249).
- 6-Phospho-D-gluconate <=> D-Ribulose 5-phosphate. 6-Phospho-D-gluconate + NAD+ <=> D-Ribulose 5-phosphate + CO2 + NADH + H+ (R10221, EC 1.1.1.343). Catalysed by 6-phosphogluconate dehydrogenase: gnd1, gnd2, gnd3.
- beta-D-Glucose 6-phosphate <=> D-Glucono-1,5-lactone 6-phosphate. beta-D-Glucose 6-phosphate + NAD+ <=> D-Glucono-1,5-lactone 6-phosphate + NADH + H+ (R10907, EC 1.1.1.363). Catalysed by glucose-6-phosphate 1-dehydrogenase: zwf1, zwf2.
- alpha-D-Glucose 6-phosphate <=> beta-D-Fructose 6-phosphate (R02740, EC 5.3.1.9). Catalysed by glucose-6-phosphate isomerase: pgi1, pgi2.
- alpha-D-Glucose 6-phosphate <=> D-Fructose 6-phosphate (R13199, EC 5.3.1.9). Catalysed by glucose-6-phosphate isomerase: pgi1, pgi2.
- D-Glucose 1-phosphate <=> D-Glucose 6-phosphate (R08639, EC 5.4.2.2). Catalysed by phosphoglucomutase: pgmA.
- D-Glucose 6-phosphate <=> D-Glucose. ATP + D-Glucose <=> ADP + D-Glucose 6-phosphate (R00299, EC 2.7.1.2). Catalysed by glucokinase: SAVERM_1476, SAVERM_1980, SAVERM_3940, glkA1 (SAVERM_6074).
- D-Gluconic acid <=> 6-Phospho-D-gluconate. ATP + D-Gluconic acid <=> ADP + 6-Phospho-D-gluconate (R01737, EC 2.7.1.12). Catalysed by gluconokinase: gntK (SAVERM_1925), idnK (SAVERM_6629).
- D-Glucose 6-phosphate <=> D-Fructose 6-phosphate (R00771, EC 5.3.1.9). Catalysed by glucose-6-phosphate isomerase: pgi1, pgi2.
- D-Glucose 6-phosphate <=> 1D-myo-Inositol 3-phosphate (R07324, EC 5.5.1.4). Catalysed by myo-inositol-1-phosphate synthase: ino1 (SAVERM_4296).
- 1D-myo-Inositol 3-phosphate <=> myo-Inositol. 1D-myo-Inositol 3-phosphate + H2O <=> myo-Inositol + Orthophosphate (R01187, EC 3.1.3.25). Catalysed by myo-inositol-1(or 4)-monophosphatase: suhB1 (SAVERM_2406), suhB2 (SAVERM_372).
- myo-Inositol <=> 2,4,6/3,5-Pentahydroxycyclohexanone. myo-Inositol + NAD+ <=> 2,4,6/3,5-Pentahydroxycyclohexanone + NADH + H+ (R01183, EC 1.1.1.18). Catalysed by myo-inositol 2-dehydrogenase / D-chiro-inositol 1-dehydrogenase: iolG1 (SAVERM_1234), SAVERM_1985, iolG2 (SAVERM_7188).
- Starch <=> D-Glucose 1-phosphate. Starch + Orthophosphate <=> Amylose + D-Glucose 1-phosphate (R02111, EC 2.4.1.1). Catalysed by glycogen phosphorylase: glgP (SAVERM_2800); 4-alpha-glucanotransferase: malQ (SAVERM_5391).
- Starch <=> Maltose + Dextrin. Starch <=> Dextrin + Maltose (R02112, EC 3.2.1.1). Catalysed by alpha-amylase: amyA4 (SAVERM_5981); maltose alpha-D-glucosyltransferase / alpha-amylase: treS1 (SAVERM_2803), treS2 (SAVERM_7396).
- Maltodextrin <=> Maltose. Maltodextrin + H2O <=> Maltose (R11262, EC 3.2.1.1). Catalysed by alpha-amylase: amyA4; maltose alpha-D-glucosyltransferase / alpha-amylase: treS1, treS2.
- O-Succinyl-L-homoserine <=> Succinate + L-Cystathionine. O-Succinyl-L-homoserine + L-Cysteine <=> L-Cystathionine + Succinate (R03260, EC 2.5.1.48). Catalysed by cystathionine gamma-synthase: metB (SAVERM_3305).
- Succinate <=> Succinyl-CoA. ATP + Succinate + CoA <=> ADP + Orthophosphate + Succinyl-CoA (R00405, EC 6.2.1.5). Catalysed by succinyl-CoA synthetase alpha subunit: sucD1 (SAVERM_1817), sucD2 (SAVERM_3451); succinyl-CoA synthetase beta subunit: sucC1 (SAVERM_1818), sucC2 (SAVERM_3452).
- Succinate <=> Fumarate. Quinone + Succinate <=> Hydroquinone + Fumarate (R02164, EC 1.3.5.1). Catalysed by succinate dehydrogenase flavoprotein subunit: sdhA2 (SAVERM_3181), sdhA1 (SAVERM_3397), sdhA3 (SAVERM_7308); succinate dehydrogenase iron-sulfur subunit: sdhB2 (SAVERM_3182), sdhB1 (SAVERM_3398), sdhB3 (SAVERM_7309); succinate dehydrogenase cytochrome b subunit: sdhC1 (SAVERM_3395), sdhC2 (SAVERM_7307); succinate dehydrogenase membrane anchor subunit: sdhD (SAVERM_3396).
- L-Threonine <=> Glycine. L-Threonine <=> Glycine + Acetaldehyde (R00751, EC 4.1.2.48). Catalysed by threonine aldolase: ltaA (SAVERM_1488).
- L-Threonine <=> 2-Oxobutanoate. L-Threonine <=> 2-Oxobutanoate + Ammonia (R00996, EC 4.3.1.19). Catalysed by threonine dehydratase: ilvA.
- dTDP-3-amino-2,3,6-trideoxy-C-methyl-D-erythro-hexopyranos-4-ulose <=> dTDP-L-4-oxovancosamine (R06628, EC 5.1.3.-). Catalysed by 5-epimerase: aveBV.
- dTDP-3-amino-2,3,6-trideoxy-4-keto-D-glucose <=> dTDP-3-amino-4-oxo-2,3,6-trideoxy-L-allose (R11138). Catalysed by 5-epimerase: aveBV.
- gamma-Carotene <=> Chlorobactene. gamma-Carotene + 2 Acceptor <=> Chlorobactene + 2 Reduced acceptor (R07541, EC 1.3.99.39). Catalysed by carotenoid phi-ring synthase / carotenoid chi-ring synthase: crtU (SAVERM_1019).
- dTDP-4-oxo-2-deoxy-alpha-D-pentos-2-ene <=> dTDP-4-oxo-2-deoxy-beta-L-xylose. dTDP-4-oxo-2-deoxy-alpha-D-pentos-2-ene + NADPH + H+ <=> dTDP-4-oxo-2-deoxy-beta-L-xylose + NADP+ (R11474, EC 1.1.1.-). Catalysed by NDP-hexose C3-ketoreductase / dTDP-4-oxo-2-deoxy-alpha-D-pentos-2-ene 2,3-reductase: aveBVIII.
- Penicillin <=> 6-Aminopenicillanate. Penicillin + H2O <=> Carboxylate + 6-Aminopenicillanate (R02170, EC 3.5.1.11). Catalysed by penicillin G amidase: pacB1 (SAVERM_3675), pacB2 (SAVERM_4171).
- Penicillin <=> Penicilloic acid. Penicillin + H2O <=> Penicilloic acid (R06363, EC 3.5.2.6). Catalysed by beta-lactamase class A: blaA3 (SAVERM_4452).
- Fe-coproporphyrin III <=> Coproporphyrin III. Fe-coproporphyrin III + 2 H+ <=> Coproporphyrin III + Fe2+ (R11329, EC 4.99.1.9). Catalysed by protoporphyrin/coproporphyrin ferrochelatase: hemH.
- Aminofructose 6-phosphate <=> Iminoerythrose 4-phosphate. Aminofructose 6-phosphate + D-Ribose 5-phosphate <=> Iminoerythrose 4-phosphate + Sedoheptulose 7-phosphate (R06590, EC 2.2.1.1). Catalysed by transketolase: SAVERM_1623, tkt1, tkt3, tkt2.
- Cadaverine <=> 5-Aminopentanal. Cadaverine + H2O + Oxygen <=> 5-Aminopentanal + Ammonia + Hydrogen peroxide (R06740, EC 1.4.3.21). Catalysed by primary-amine oxidase: SAVERM_2149.
- AMP <=> ADP. ATP + AMP <=> 2 ADP (R00127, EC 2.7.4.3). Catalysed by adenylate kinase: adk (SAVERM_4947).
- IMP <=> 1-(5'-Phosphoribosyl)-5-formamido-4-imidazolecarboxamide. IMP + H2O <=> 1-(5'-Phosphoribosyl)-5-formamido-4-imidazolecarboxamide (R01127, EC 3.5.4.10). Catalysed by phosphoribosylaminoimidazolecarboxamide formyltransferase / IMP cyclohydrolase: purH (SAVERM_3444).
- IMP <=> Xanthosine 5'-phosphate. IMP + NAD+ + H2O <=> Xanthosine 5'-phosphate + NADH + H+ (R01130, EC 1.1.1.205). Catalysed by IMP dehydrogenase: guaB1 (SAVERM_5000), guaB2 (SAVERM_5001).
- Xanthosine 5'-phosphate <=> Xanthine. Xanthosine 5'-phosphate + Diphosphate <=> Xanthine + 5-Phospho-alpha-D-ribose 1-diphosphate (R02142, EC 2.4.2.8). Catalysed by hypoxanthine phosphoribosyltransferase: hprT (SAVERM_4665).
- Xanthosine 5'-phosphate <=> Xanthosine. Xanthosine 5'-phosphate + H2O <=> Xanthosine + Orthophosphate (R02719, EC 3.1.3.5). Catalysed by 5'-nucleotidase: ushA (SAVERM_4057); 5'-nucleotidase: nagD (SAVERM_5214).
- Xanthosine <=> Xanthine. Xanthosine + Orthophosphate <=> Xanthine + alpha-D-Ribose 1-phosphate (R02297, EC 2.4.2.1). Catalysed by purine-nucleoside phosphorylase: deoD (SAVERM_3342).
- Sulfate <=> Adenylyl sulfate. ATP + Sulfate <=> Diphosphate + Adenylyl sulfate (R00529, EC 2.7.7.4). Catalysed by sulfate adenylyltransferase subunit 1: cysN1 (SAVERM_2132), cysN2 (SAVERM_2314); sulfate adenylyltransferase subunit 2: cysD1 (SAVERM_2131), cysD2 (SAVERM_2313).
- L-Asparagine <=> L-Aspartate. ATP + L-Aspartate + L-Glutamine + H2O <=> AMP + Diphosphate + L-Asparagine + L-Glutamate (R00578, EC 6.3.5.4). Catalysed by asparagine synthase (glutamine-hydrolysing): SAVERM_2197, mcjC1 (SAVERM_259), mcjC2 (SAVERM_5689).
- (S)-Lactate <=> Pyruvate. (S)-Lactate + NAD+ <=> Pyruvate + NADH + H+ (R00703, EC 1.1.1.27). Catalysed by L-lactate dehydrogenase: ldhA (SAVERM_339).
- Ethanol <=> Acetaldehyde. Ethanol + NADP+ <=> Acetaldehyde + NADPH + H+ (R00746, EC 1.1.1.2). Catalysed by alcohol dehydrogenase (NADP+): adhA4 (SAVERM_3314).
- Ethanol <=> Acetaldehyde. Ethanol + NAD+ <=> Acetaldehyde + NADH + H+ (R00754, EC 1.1.1.1). Catalysed by alcohol dehydrogenase: adhA2 (SAVERM_1357), SAVERM_7169; S-(hydroxymethyl)glutathione dehydrogenase / alcohol dehydrogenase: SAVERM_5871; alcohol dehydrogenase, propanol-preferring: adhA1 (SAVERM_1141).
- 5-Phosphoribosylamine <=> 5-Phospho-alpha-D-ribose 1-diphosphate. 5-Phosphoribosylamine + Diphosphate + L-Glutamate <=> L-Glutamine + 5-Phospho-alpha-D-ribose 1-diphosphate + H2O (R01072, EC 2.4.2.14). Catalysed by amidophosphoribosyltransferase: purF (SAVERM_4135).
- L-Leucine <=> 4-Methyl-2-oxopentanoate. L-Leucine + 2-Oxoglutarate <=> 4-Methyl-2-oxopentanoate + L-Glutamate (R01090, EC 2.6.1.42). Catalysed by branched-chain amino acid aminotransferase: ilvE, SAVERM_6804, ilvE2.
- Butanoyl-CoA <=> Crotonoyl-CoA. Butanoyl-CoA + NAD+ <=> Crotonoyl-CoA + NADH + H+ (R01171, EC 1.3.1.44). Catalysed by enoyl-[acyl-carrier protein] reductase / trans-2-enoyl-CoA reductase (NAD+): SAVERM_2367.
- Butanoyl-CoA <=> Crotonoyl-CoA. Butanoyl-CoA + FAD <=> FADH2 + Crotonoyl-CoA (R01175, EC 1.3.3.6, 1.3.8.7). Catalysed by acyl-CoA oxidase: aco; acyl-CoA dehydrogenase: fadE15 (SAVERM_1381), fadE10 (SAVERM_2306), fadE17 (SAVERM_6614).
- alpha-D-Glucose <=> beta-D-Glucose (R01602, EC 5.1.3.3). Catalysed by aldose 1-epimerase: SAVERM_4521, galM1 (SAVERM_5766), galM2 (SAVERM_5782).
- beta-D-Glucose <=> beta-D-Glucose 6-phosphate. ATP + beta-D-Glucose <=> ADP + beta-D-Glucose 6-phosphate (R01600, EC 2.7.1.2). Catalysed by glucokinase: SAVERM_1476, SAVERM_1980, SAVERM_3940, glkA1.
- beta-D-Glucose <=> beta-D-Glucose 6-phosphate. Polyphosphate + beta-D-Glucose <=> Polyphosphate + beta-D-Glucose 6-phosphate (R02187, EC 2.7.1.63). Catalysed by polyphosphate glucokinase: ppgK (SAVERM_3209).
- Apo-[acyl-carrier protein] <=> Acyl-carrier protein. CoA + Apo-[acyl-carrier protein] <=> Adenosine 3',5'-bisphosphate + Acyl-carrier protein (R01625, EC 2.7.8.7). Catalysed by holo-[acyl-carrier protein] synthase: acpS (SAVERM_4964); enterobactin synthetase component D / holo-[acyl-carrier protein] synthase: pptA2.
- alpha-D-Glucose <=> alpha-D-Glucose 6-phosphate. ATP + alpha-D-Glucose <=> ADP + alpha-D-Glucose 6-phosphate (R01786, EC 2.7.1.2). Catalysed by glucokinase: SAVERM_1476, SAVERM_1980, SAVERM_3940, glkA1.
- (S)-3-Hydroxybutanoyl-CoA <=> Acetoacetyl-CoA. (S)-3-Hydroxybutanoyl-CoA + NAD+ <=> Acetoacetyl-CoA + NADH + H+ (R01975, EC 1.1.1.35). Catalysed by 3-hydroxyacyl-CoA dehydrogenase / enoyl-CoA hydratase / 3-hydroxybutyryl-CoA epimerase: fadB1 (SAVERM_1680).
- alpha-D-Glucose <=> alpha-D-Glucose 6-phosphate. Polyphosphate + alpha-D-Glucose <=> Polyphosphate + alpha-D-Glucose 6-phosphate (R02189, EC 2.7.1.63). Catalysed by polyphosphate glucokinase: ppgK.
- N-Acetylornithine <=> N-Acetyl-L-glutamate 5-semialdehyde. N-Acetylornithine + 2-Oxoglutarate <=> N-Acetyl-L-glutamate 5-semialdehyde + L-Glutamate (R02283, EC 2.6.1.11). Catalysed by acetylornithine/N-succinyldiaminopimelate aminotransferase: argD (SAVERM_6766).
- Prunasin <=> Mandelonitrile. Prunasin + H2O <=> Mandelonitrile + D-Glucose (R02558, EC 3.2.1.21). Catalysed by beta-glucosidase: SAVERM_2578, SAVERM_2708; beta-glucosidase: bglC1, bglC2, bglC3.
- Long-chain alcohol <=> Wax ester. Long-chain acyl-CoA + Long-chain alcohol <=> CoA + Wax ester (R13459, EC 2.3.1.75). Catalysed by wax synthase / diacylglycerol O-acyltransferase: tgs.
- Prunasin <=> Amygdalin. Prunasin + D-Glucose <=> Amygdalin + H2O (R02985, EC 3.2.1.21). Catalysed by beta-glucosidase: SAVERM_2578, SAVERM_2708; beta-glucosidase: bglC1, bglC2, bglC3.
- (S)-3-Hydroxybutanoyl-CoA <=> Crotonoyl-CoA. (S)-3-Hydroxybutanoyl-CoA <=> Crotonoyl-CoA + H2O (R03026, EC 4.2.1.17). Catalysed by enoyl-CoA hydratase: echA4 (SAVERM_1245), echA8 (SAVERM_2786), echA12 (SAVERM_3863), echA13 (SAVERM_6203), echA3 (SAVERM_717), echA15 (SAVERM_7216); 3-hydroxyacyl-CoA dehydrogenase / enoyl-CoA hydratase / 3-hydroxybutyryl-CoA epimerase: fadB1.
- (S)-2-Methylbutanoyl-CoA <=> 2-Methylbut-2-enoyl-CoA. (S)-2-Methylbutanoyl-CoA + Acceptor <=> 2-Methylbut-2-enoyl-CoA + Reduced acceptor (R03172, EC 1.3.8.5, 1.3.8.7). Catalysed by acyl-CoA dehydrogenase: fadE15, fadE10, fadE17; short-chain 2-methylacyl-CoA dehydrogenase: fadE4 (SAVERM_5275).
- Links (S)-2-Methylbutanoyl-CoA and CoA. (S)-2-Methylbutanoyl-CoA + Enzyme N6-(dihydrolipoyl)lysine <=> CoA + [Dihydrolipoyllysine-residue (2-methylpropanoyl)transferase] S-(2-methylbutanoyl)dihydrolipoyllysine (R03174, EC 2.3.1.168). Catalysed by 2-oxoisovalerate dehydrogenase E2 component (dihydrolipoyl transacylase): bkdC (SAVERM_4364), bkdH (SAVERM_4378).
- 5-Phosphoribosylamine <=> 5'-Phosphoribosylglycinamide. ATP + 5-Phosphoribosylamine + Glycine <=> ADP + Orthophosphate + 5'-Phosphoribosylglycinamide (R04144, EC 6.3.4.13). Catalysed by phosphoribosylamine---glycine ligase: purD (SAVERM_4149).
- 5'-Phosphoribosylglycinamide <=> 5'-Phosphoribosyl-N-formylglycinamide. 10-Formyltetrahydrofolate + 5'-Phosphoribosylglycinamide <=> Tetrahydrofolate + 5'-Phosphoribosyl-N-formylglycinamide (R04325, EC 2.1.2.2). Catalysed by phosphoribosylglycinamide formyltransferase 1: purN (SAVERM_3445).
- 5'-Phosphoribosyl-N-formylglycinamide <=> 2-(Formamido)-N1-(5'-phosphoribosyl)acetamidine. ATP + 5'-Phosphoribosyl-N-formylglycinamide + L-Glutamine + H2O <=> ADP + Orthophosphate + 2-(Formamido)-N1-(5'-phosphoribosyl)acetamidine + L-Glutamate (R04463, EC 6.3.5.3). Catalysed by phosphoribosylformylglycinamidine synthase subunit PurS: purS (SAVERM_4140); phosphoribosylformylglycinamidine synthase subunit PurQ / glutaminase: purQ; phosphoribosylformylglycinamidine synthase subunit PurL: purL (SAVERM_4138).
- 2-(Formamido)-N1-(5'-phosphoribosyl)acetamidine <=> Aminoimidazole ribotide. ATP + 2-(Formamido)-N1-(5'-phosphoribosyl)acetamidine <=> ADP + Orthophosphate + Aminoimidazole ribotide (R04208, EC 6.3.3.1). Catalysed by phosphoribosylformylglycinamidine cyclo-ligase: purM (SAVERM_4134).
- Aminoimidazole ribotide <=> 5-Carboxyamino-1-(5-phospho-D-ribosyl)imidazole. ATP + Aminoimidazole ribotide + HCO3- <=> ADP + Orthophosphate + 5-Carboxyamino-1-(5-phospho-D-ribosyl)imidazole (R07404, EC 6.3.4.18). Catalysed by 5-(carboxyamino)imidazole ribonucleotide synthase: purK (SAVERM_5021).
- 5-Carboxyamino-1-(5-phospho-D-ribosyl)imidazole <=> 1-(5-Phospho-D-ribosyl)-5-amino-4-imidazolecarboxylate (R07405, EC 5.4.99.18). Catalysed by 5-(carboxyamino)imidazole ribonucleotide mutase: purE (SAVERM_5022).
- 1-(5-Phospho-D-ribosyl)-5-amino-4-imidazolecarboxylate <=> 1-(5'-Phosphoribosyl)-5-amino-4-(N-succinocarboxamide)-imidazole. ATP + 1-(5-Phospho-D-ribosyl)-5-amino-4-imidazolecarboxylate + L-Aspartate <=> ADP + Orthophosphate + 1-(5'-Phosphoribosyl)-5-amino-4-(N-succinocarboxamide)-imidazole (R04591, EC 6.3.2.6). Catalysed by phosphoribosylaminoimidazole-succinocarboxamide synthase: purC (SAVERM_4146).
- 1-(5'-Phosphoribosyl)-5-amino-4-(N-succinocarboxamide)-imidazole <=> 1-(5'-Phosphoribosyl)-5-amino-4-imidazolecarboxamide. 1-(5'-Phosphoribosyl)-5-amino-4-(N-succinocarboxamide)-imidazole <=> Fumarate + 1-(5'-Phosphoribosyl)-5-amino-4-imidazolecarboxamide (R04559, EC 4.3.2.2). Catalysed by adenylosuccinate lyase: purB (SAVERM_7077).
- 1-(5'-Phosphoribosyl)-5-amino-4-imidazolecarboxamide <=> 1-(5'-Phosphoribosyl)-5-formamido-4-imidazolecarboxamide. 10-Formyltetrahydrofolate + 1-(5'-Phosphoribosyl)-5-amino-4-imidazolecarboxamide <=> Tetrahydrofolate + 1-(5'-Phosphoribosyl)-5-formamido-4-imidazolecarboxamide (R04560, EC 2.1.2.3). Catalysed by phosphoribosylaminoimidazolecarboxamide formyltransferase / IMP cyclohydrolase: purH.
- (2S,3S)-3-Hydroxy-2-methylbutanoyl-CoA <=> 2-Methylacetoacetyl-CoA. (2S,3S)-3-Hydroxy-2-methylbutanoyl-CoA + NAD+ <=> 2-Methylacetoacetyl-CoA + NADH + H+ (R04203, EC 1.1.1.35). Catalysed by 3-hydroxyacyl-CoA dehydrogenase / enoyl-CoA hydratase / 3-hydroxybutyryl-CoA epimerase: fadB1.
- (2S,3S)-3-Hydroxy-2-methylbutanoyl-CoA <=> 2-Methylbut-2-enoyl-CoA. (2S,3S)-3-Hydroxy-2-methylbutanoyl-CoA <=> 2-Methylbut-2-enoyl-CoA + H2O (R04204, EC 4.2.1.17). Catalysed by enoyl-CoA hydratase: echA4, echA8, echA12, echA13, echA3, echA15; 3-hydroxyacyl-CoA dehydrogenase / enoyl-CoA hydratase / 3-hydroxybutyryl-CoA epimerase: fadB1.
- 2-Octaprenyl-6-methoxy-1,4-benzoquinone <=> 2-Octaprenyl-3-methyl-6-methoxy-1,4-benzoquinone. 2-Octaprenyl-6-methoxy-1,4-benzoquinone + S-Adenosyl-L-methionine <=> 2-Octaprenyl-3-methyl-6-methoxy-1,4-benzoquinone + S-Adenosyl-L-homocysteine (R04990). Catalysed by demethylmenaquinone methyltransferase / 2-methoxy-6-polyprenyl-1,4-benzoquinol methylase: menG.
- Diplopterol <=> Squalene. Squalene + H2O <=> Diplopterol (R07323, EC 4.2.1.129). Catalysed by squalene-hopene/tetraprenyl-beta-curcumene cyclase: hopA (SAVERM_1650).
- Butanoyl-CoA <=> Crotonoyl-CoA. Butanoyl-CoA + NADP+ <=> Crotonoyl-CoA + NADPH + H+ (R09738, EC 1.3.1.86). Catalysed by crotonyl-CoA reductase: ccrA2 (SAVERM_1911), ccrA1 (SAVERM_2890).
- dTDP-6-deoxy-beta-L-talose <=> dTDP-L-rhamnose (R10279, EC 5.1.3.25). Catalysed by dTDP-L-rhamnose 4-epimerase: galE2 (SAVERM_4574).
- Very-long-chain acyl-CoA <=> Very-long-chain alpha-carboxyacyl-CoA. ATP + Very-long-chain acyl-CoA + HCO3- <=> ADP + Orthophosphate + Very-long-chain alpha-carboxyacyl-CoA (R13256, EC 6.4.1.-). Catalysed by acetyl-CoA/propionyl-CoA/long-chain acyl-CoA carboxylase, biotin carboxylase, biotin carboxyl carrier protein: accA3; propionyl-CoA/long-chain acyl-CoA carboxylase carboxyl transferase subunit: accD4; acyl-CoA carboxylase epsilon subunit: SAVERM_3332.
- Bilirubin <=> Biliverdin. Bilirubin + Oxidised coenzyme F420-(gamma-Glu)n <=> Biliverdin + Reduced coenzyme F420-(gamma-Glu)n (R12481, EC 1.3.98.-). Catalysed by F420H(2)-dependent biliverdin reductase: SAVERM_4513, SAVERM_4780.
- Links Very-long-chain acyl-[acyl-carrier protein] and Very-long-chain trans-2-enoyl-[acyl-carrier protein]. Very-long-chain acyl-[acyl-carrier protein] + NAD+ <=> Very-long-chain trans-2-enoyl-[acyl-carrier protein] + NADH + H+ (R13265, EC 1.3.1.118). Catalysed by meromycolic acid enoyl-[acyl-carrier protein] reductase: fabI2, fabI1.
- UDP-glucose <=> D-Glucose 1-phosphate. UTP + D-Glucose 1-phosphate <=> Diphosphate + UDP-glucose (R00289, EC 2.7.7.9). Catalysed by UTP--glucose-1-phosphate uridylyltransferase: galU (SAVERM_3673).
- D-Fructose <=> D-Fructose 6-phosphate. ATP + D-Fructose <=> ADP + D-Fructose 6-phosphate (R00760, EC 2.7.1.4). Catalysed by fructokinase: scrK1 (SAVERM_5705), scrK2 (SAVERM_6287).
- Sucrose <=> D-Fructose. Sucrose + H2O <=> D-Fructose + D-Glucose (R00801, EC 3.2.1.20). Catalysed by alpha-glucosidase: aglA1 (SAVERM_1724), aglA2 (SAVERM_5980), treA (SAVERM_6307), SAVERM_6969.
- UDP-glucose <=> alpha,alpha'-Trehalose 6-phosphate. UDP-glucose + alpha-D-Glucose 6-phosphate <=> UDP + alpha,alpha'-Trehalose 6-phosphate (R02737, EC 2.4.1.15). Catalysed by trehalose 6-phosphate synthase: otsA (SAVERM_3936).
- alpha,alpha'-Trehalose 6-phosphate <=> alpha,alpha-Trehalose. alpha,alpha'-Trehalose 6-phosphate + H2O <=> alpha,alpha-Trehalose + Orthophosphate (R02778, EC 3.1.3.12). Catalysed by trehalose 6-phosphate phosphatase: otsB (SAVERM_3937).
- (S)-3-Methyl-2-oxopentanoic acid + Enzyme N6-(lipoyl)lysine <=> [Dihydrolipoyllysine-residue (2-methylpropanoyl)transferase] S-(2-methylbutanoyl)dihydrolipoyllysine + CO2 (R04225, EC 1.2.4.4). Catalysed by 2-oxoisovalerate dehydrogenase E1 component subunit alpha: bkdA (SAVERM_4362), bkdF (SAVERM_4376); 2-oxoisovalerate dehydrogenase E1 component subunit beta: bkdB (SAVERM_4363), bkdG (SAVERM_4377).
- Prephytoene diphosphate <=> all-trans-Phytoene + Diphosphate (R07270, EC 2.5.1.32). Catalysed by 15-cis-phytoene synthase: crtB, hopD.
- Enzyme N6-(dihydrolipoyl)lysine + NAD+ <=> Enzyme N6-(lipoyl)lysine + NADH + H+ (R07618, EC 1.8.1.4). Catalysed by dihydrolipoyl dehydrogenase: lpdA2, lpdA1.
- Long-chain acyl-[acyl-carrier protein] + NAD+ <=> Long-chain trans-2-enoyl-[acyl-carrier protein] + NADH + H+ (R13261, EC 1.3.1.118). Catalysed by meromycolic acid enoyl-[acyl-carrier protein] reductase: fabI2, fabI1.

[Other genes on the map]
- nos (SAVERM_1531): putative nitric oxide synthase [K00491; EC 1.14.14.47]
